Nucleotide Salvage Pathway in Escherichia coli O16:H48 (genome 2605619.6)
Subsystem of BiGGr 2605619_6, a genome-scale metabolic model of Escherichia coli O16:H48 (genome 2605619.6). It holds 128 reactions and 84 genes.
The model file names no subsystems; reactions are grouped by the subsystem or pathway that their identifiers have in BiGG, VMH, KEGG or MetaCyc, so a group may be only a fragment of its pathway.

- P(1),P(5)-bis(5'-adenosyl) pentaphosphate(5-) + water → ADP(3-) + ATP(4-) + 2 hydron in the cytosol. Ap5A hydrolase (EC 3.6.1.61), encoded by KBFNKLDD_03709.
- ATP(4-) + dGDP(3-) ⇌ ADP(3-) + dGTP(4-) in the cytosol. nucleoside-diphosphate kinase (ATP:dGDP) (EC 2.7.4.6), encoded by KBFNKLDD_03314 or KBFNKLDD_01189.
- ATP(4-) + dUDP(3-) ⇌ ADP(3-) + dUTP(4-) in the cytosol. nucleoside-diphosphate kinase (ATP:dUDP) (EC 2.7.4.6), encoded by KBFNKLDD_03314 or KBFNKLDD_01189.
- ATP(4-) + dADP(3-) ⇌ ADP(3-) + dATP(4-) in the cytosol. nucleoside-diphosphate kinase (ATP:dADP) (EC 2.7.4.6), encoded by KBFNKLDD_03314 or KBFNKLDD_01189.
- adenosine 5'-monophosphate(2-) + ITP(4-) ⇌ ADP(3-) + IDP(3-) in the cytosol. adentylate kinase (ITP), encoded by KBFNKLDD_03314.
- ATP(4-) + uridine 5'-monophosphate(2-) ⇌ ADP(3-) + UDP(3-) in the cytosol. UMP kinase (EC 2.7.4.14, 2.7.4.22, 2.7.4.4), encoded by KBFNKLDD_02812 or KBFNKLDD_03590.
- ATP(4-) + dCDP(3-) ⇌ ADP(3-) + dCTP(4-) in the cytosol. nucleoside-diphosphate kinase (ATP:dCDP) (EC 2.7.4.6), encoded by KBFNKLDD_03314 or KBFNKLDD_01189.
- adenosine 5'-monophosphate(2-) + ATP(4-) ⇌ 2 ADP(3-) in the cytosol. adenylate kinase (EC 2.7.4.3), encoded by KBFNKLDD_03314.
- ATP(4-) + UDP(3-) ⇌ ADP(3-) + UTP(4-) in the cytosol. nucleoside-diphosphate kinase (ATP:UDP) (EC 2.7.4.6), encoded by KBFNKLDD_03314 or KBFNKLDD_01189.
- ATP(4-) + CDP(3-) ⇌ ADP(3-) + CTP(4-) in the cytosol. nucleoside-diphosphate kinase (ATP:CDP) (EC 2.7.4.6), encoded by KBFNKLDD_01189 or KBFNKLDD_03314.
- ATP(4-) + dTDP(3-) ⇌ ADP(3-) + dTTP(4-) in the cytosol. nucleoside-diphosphate kinase (ATP:dTDP) (EC 2.7.4.6), encoded by KBFNKLDD_03314 or KBFNKLDD_01189.
- ATP(4-) + 2'-deoxyguanosine 5'-monophosphate(2-) ⇌ ADP(3-) + dGDP(3-) in the cytosol. deoxyguanylate kinase (dGMP:ATP) (EC 2.7.4.12, 2.7.4.13, 2.7.4.8), encoded by KBFNKLDD_00058.
- ATP(4-) + dTMP(2-) ⇌ ADP(3-) + dTDP(3-) in the cytosol. dTMP kinase (EC 2.7.4.12, 2.7.4.13, 2.7.4.9), encoded by KBFNKLDD_02626.
- ATP(4-) + GDP(3-) ⇌ ADP(3-) + GTP(4-) in the cytosol. nucleoside-diphosphate kinase (ATP:GDP) (EC 2.7.4.6), encoded by KBFNKLDD_03314 or KBFNKLDD_01189.
- adenosine 5'-monophosphate(2-) + GTP(4-) ⇌ ADP(3-) + GDP(3-) in the cytosol. adentylate kinase (GTP) (EC 2.7.4.10, 2.7.4.4), encoded by KBFNKLDD_03314.
- ATP(4-) + cytidine 5'-monophosphate(2-) ⇌ ADP(3-) + CDP(3-) in the cytosol. cytidylate kinase (CMP) (EC 2.7.4.14, 2.7.4.25), encoded by KBFNKLDD_02812.
- ATP(4-) + 2'-deoxycytosine 5'-monophosphate(2-) ⇌ ADP(3-) + dCDP(3-) in the cytosol. cytidylate kinase (dCMP) (EC 2.7.4.13, 2.7.4.14, 2.7.4.25), encoded by KBFNKLDD_02812.
- ATP(4-) + guanosine 5'-monophosphate(2-) ⇌ ADP(3-) + GDP(3-) in the cytosol. guanylate kinase (GMP:ATP) (EC 2.7.4.8), encoded by KBFNKLDD_00058.
- ATP(4-) + 2'-deoxyadenosine 5'-monophosphate(2-) ⇌ ADP(3-) + dADP(3-) in the cytosol. deoxyadenylate kinase (EC 2.7.4.11, 2.7.4.13, 2.7.4.3), encoded by KBFNKLDD_03314.
- GDP(3-) + water → guanosine 5'-monophosphate(2-) + hydron + hydrogenphosphate in the cytosol. nucleoside-diphosphatase (GDP) (EC 3.6.1.42, 3.6.1.5, 3.6.1.6), encoded by KBFNKLDD_02590 or KBFNKLDD_00092.
- guanosine 5'-monophosphate(2-) + water → guanosine + hydrogenphosphate in the cytosol. 5'-nucleotidase (GMP) (EC 3.1.3.5), encoded by KBFNKLDD_00967 or KBFNKLDD_00315 or KBFNKLDD_01342 or KBFNKLDD_03111.
- guanosine + hydrogenphosphate ⇌ guanine + alpha-D-ribose 1-phosphate(2-) in the cytosol. purine-nucleoside phosphorylase (Guanosine) (EC 2.4.2.1, 2.4.2.15), encoded by KBFNKLDD_01295 or KBFNKLDD_03774.
- guanine + 5-O-phosphonato-alpha-D-ribofuranosyl diphosphate(5-) → guanosine 5'-monophosphate(2-) + diphosphate(3-) in the cytosol. guanine phosphoribosyltransferase (EC 2.4.2.22, 2.4.2.7, 2.4.2.8), encoded by KBFNKLDD_03636 or KBFNKLDD_03520.
- ATP(4-) + hydron + nicotinate D-ribonucleotide(2-) ⇌ deamido-NAD(2-) + diphosphate(3-) in the cytosol. nicotinate-nucleotide adenylyltransferase (EC 2.7.7.1, 2.7.7.18), encoded by KBFNKLDD_03143.
- 2'-deoxyguanosine + hydrogenphosphate ⇌ 2-deoxy-alpha-D-ribose 1-phosphate(2-) + guanine in the cytosol. purine-nucleoside phosphorylase (Deoxyguanosine) (EC 2.4.2.1, 2.4.2.4), encoded by KBFNKLDD_01295 or KBFNKLDD_03774.
- hydrogenphosphate + thymidine ⇌ 2-deoxy-alpha-D-ribose 1-phosphate(2-) + thymine in the cytosol. thymidine phosphorylase (EC 2.4.2.2, 2.4.2.4), encoded by KBFNKLDD_03776.
- 2'-deoxyinosine + hydrogenphosphate ⇌ 2-deoxy-alpha-D-ribose 1-phosphate(2-) + hypoxanthine in the cytosol. purine-nucleoside phosphorylase (Deoxyinosine) (EC 2.4.2.1, 2.4.2.4), encoded by KBFNKLDD_03774 or KBFNKLDD_01295.
- hypoxanthine + 5-O-phosphonato-alpha-D-ribofuranosyl diphosphate(5-) → IMP(2-) + diphosphate(3-) in the cytosol. hypoxanthine phosphoribosyltransferase (Hypoxanthine) (EC 2.4.2.8), encoded by KBFNKLDD_03520 or KBFNKLDD_03636.
- water + IMP(2-) → inosine + hydrogenphosphate in the cytosol. 5'-nucleotidase (IMP) (EC 3.1.3.5, 3.1.3.99), encoded by KBFNKLDD_00967 or KBFNKLDD_00315.
- inosine + hydrogenphosphate ⇌ hypoxanthine + alpha-D-ribose 1-phosphate(2-) in the cytosol. purine-nucleoside phosphorylase (Inosine) (EC 2.4.2.1, 2.4.2.15), encoded by KBFNKLDD_01295 or KBFNKLDD_03774.
- water + hypoxanthine + NAD(1-) → hydron + NADH(2-) + 7H-xanthine in the cytosol. hypoxanthine dehydrogenase (EC 1.17.1.4), encoded by KBFNKLDD_00844 and KBFNKLDD_00843 and KBFNKLDD_00842.
- adenosine + water + hydron → inosine + ammonium in the cytosol. Adenosine deaminase (EC 3.5.4.4), encoded by KBFNKLDD_02091.
- ATP(4-) + inosine → ADP(3-) + hydron + IMP(2-) in the cytosol. insosine kinase (EC 2.7.1.73), encoded by KBFNKLDD_03311.
- 2'-deoxyadenosine + water + hydron → 2'-deoxyinosine + ammonium in the cytosol. Deoxyadenosine deaminase (EC 3.5.4.4), encoded by KBFNKLDD_02091.
- adenine + water + hydron → hypoxanthine + ammonium in the cytosol. adenine deaminase (EC 3.5.4.2), encoded by KBFNKLDD_00040.
- cytidine + water + hydron → ammonium + uridine in the cytosol. cytidine deaminase (EC 3.5.4.5), encoded by KBFNKLDD_01566.
- hydrogenphosphate + uridine ⇌ alpha-D-ribose 1-phosphate(2-) + uracil in the cytosol. pyrimidine-nucleoside phosphorylase (uracil) (EC 2.4.2.2, 2.4.2.3), encoded by KBFNKLDD_04344.
- adenosine + hydrogenphosphate ⇌ adenine + alpha-D-ribose 1-phosphate(2-) in the cytosol. purine-nucleoside phosphorylase (Adenosine) (EC 2.4.2.1), encoded by KBFNKLDD_03774.
- adenine + 5-O-phosphonato-alpha-D-ribofuranosyl diphosphate(5-) → adenosine 5'-monophosphate(2-) + diphosphate(3-) in the cytosol. adenine phosphoribosyltransferase (EC 2.4.2.7, 2.4.2.8), encoded by KBFNKLDD_03319.
- adenosine 5'-monophosphate(2-) + water → adenosine + hydrogenphosphate in the cytosol. 5'-nucleotidase (AMP) (EC 3.1.3.5), encoded by KBFNKLDD_00967 or KBFNKLDD_01342 or KBFNKLDD_00315 or KBFNKLDD_03111.
- adenosine + ATP(4-) → ADP(3-) + adenosine 5'-monophosphate(2-) + hydron in the cytosol. adenosine kinase (EC 2.7.1.20, 2.7.1.74), encoded by KBFNKLDD_03314.
- adenosine 5'-monophosphate(2-) + water → adenine + D-ribofuranose 5-phosphate(2-) in the cytosol. AMP nucleosidase (EC 3.2.2.4), encoded by KBFNKLDD_01729.
- 2'-deoxycytidine + water + hydron → 2'-deoxyuridine + ammonium in the cytosol. deoxycytidine deaminase (EC 3.5.4.5), encoded by KBFNKLDD_01566.
- ATP(4-) + 2'-deoxyuridine → ADP(3-) + dUMP(2-) + hydron in the cytosol. deoxyuridine kinase (ATP:Deoxyuridine) (EC 2.7.1.145, 2.7.1.21), encoded by KBFNKLDD_02484.
- dUMP(2-) + (6R)-5,10-methylenetetrahydrofolate(2-) → dihydrofolate(2-) + dTMP(2-) in the cytosol. thymidylate synthase (EC 2.1.1.45), encoded by KBFNKLDD_00884.
- dTMP(2-) + water → hydrogenphosphate + thymidine in the cytosol. 5'-nucleotidase (dTMP) (EC 3.1.3.35, 3.1.3.5, 3.1.3.89), encoded by KBFNKLDD_00967 or KBFNKLDD_03785 or KBFNKLDD_01414 or KBFNKLDD_01342.
- ATP(4-) + thymidine → ADP(3-) + dTMP(2-) + hydron in the cytosol. thymidine kinase (ATP:thymidine) (EC 2.7.1.145, 2.7.1.21), encoded by KBFNKLDD_02484.
- dCTP(4-) + water + hydron → dUTP(4-) + ammonium in the cytosol. dCTP deaminase (EC 3.5.4.13), encoded by KBFNKLDD_01646.
- dUTP(4-) + water → dUMP(2-) + hydron + diphosphate(3-) in the cytosol. dUTP diphosphatase (EC 3.6.1.-, 3.6.1.23, 3.6.1.9), encoded by KBFNKLDD_00066 or KBFNKLDD_01456.
- dUMP(2-) + water → 2'-deoxyuridine + hydrogenphosphate in the cytosol. 5'-nucleotidase (dUMP) (EC 3.1.3.5, 3.1.3.89), encoded by KBFNKLDD_00967 or KBFNKLDD_03785 or KBFNKLDD_01414 or KBFNKLDD_01342.
- 5,6-dihydrouracil + NAD(1-) ⇌ hydron + NADH(2-) + uracil in the cytosol. dihydrouracil dehydrogenase (NAD) (EC 1.3.1.1), encoded by KBFNKLDD_01562 and KBFNKLDD_01563.
- (Z)-3-aminoacrylate + water + hydron → 3-oxopropanoate + ammonium in the cytosol. 3-aminoacrylate hydrolase (EC 3.5.1.-), encoded by KBFNKLDD_02712.
- hydron + 3-oxopropanoate + NADPH(4-) → 3-hydroxypropionate + NADP(3-) in the cytosol. malonic semialdehyde reductase (EC 1.1.1.-, 1.1.1.298), encoded by KBFNKLDD_02713 or KBFNKLDD_02175.
- CDP(3-) + hydron + phosphonatoenolpyruvate → CTP(4-) + pyruvate in the cytosol. Pyruvate Kinase (Anaerobic, CTP forming) (EC 2.7.1.40), encoded by KBFNKLDD_01853.
- CTP(4-) + water → cytidine 5'-monophosphate(2-) + hydron + diphosphate(3-) in the cytosol. Nucleoside triphosphate pyrophosphorylase (ctp) (EC 3.6.1.65, 3.6.1.8, 3.6.1.9), encoded by KBFNKLDD_01952 or KBFNKLDD_00930.
- cytidine 5'-monophosphate(2-) + water → cytidine + hydrogenphosphate in the cytosol. 5'-nucleotidase (CMP) (EC 3.1.3.5, 3.1.3.91), encoded by KBFNKLDD_00967 or KBFNKLDD_03111.
- ATP(4-) + cytidine → ADP(3-) + cytidine 5'-monophosphate(2-) + hydron in the cytosol. cytidine kinase (ATP) (EC 2.7.1.213, 2.7.1.48), encoded by KBFNKLDD_01645.
- cytidine 5'-monophosphate(2-) + water → cytosine + D-ribofuranose 5-phosphate(2-) in the cytosol. CMP nucleosidase (EC 3.2.2.10), no gene assigned.
- cytosine + water + hydron → ammonium + uracil in the cytosol. Cytosine deaminase (EC 3.5.4.1), encoded by GAP.
- 5-O-phosphonato-alpha-D-ribofuranosyl diphosphate(5-) + uracil → diphosphate(3-) + uridine 5'-monophosphate(2-) in the cytosol. uracil phosphoribosyltransferase (EC 2.4.2.9), encoded by KBFNKLDD_01210.
- water + uridine 5'-monophosphate(2-) → hydrogenphosphate + uridine in the cytosol. 5'-nucleotidase (UMP) (EC 3.1.3.5), encoded by KBFNKLDD_00967 or KBFNKLDD_03785 or KBFNKLDD_03111.
- GTP(4-) + uridine → GDP(3-) + hydron + uridine 5'-monophosphate(2-) in the cytosol. uridine kinase (GTP:Uridine) (EC 2.7.1.48), encoded by KBFNKLDD_01645.
- GDP(3-) + hydron + phosphonatoenolpyruvate → GTP(4-) + pyruvate in the cytosol. Pyruvate Kinase (Anaerobic, GTP forming) (EC 2.7.1.40), encoded by KBFNKLDD_01853.
- GTP(4-) + water → guanosine + triphosphate(4-) in the cytosol. Nucleoside triphosphate tripolyhydrolase, encoded by KBFNKLDD_03600.
- ATP(4-) + guanosine → ADP(3-) + guanosine 5'-monophosphate(2-) + hydron in the cytosol. guanosine kinase (EC 2.7.1.73), encoded by KBFNKLDD_03311.
- 2 ATP(4-) + hydron → P(1),P(4)-bis(5'-adenosyl) tetraphosphate(4-) + diphosphate(3-) in the cytosol. Ap4A synthetase (EC 2.7.7), encoded by KBFNKLDD_04037.
- P(1),P(4)-bis(5'-adenosyl) tetraphosphate(4-) + water → 2 ADP(3-) + 2 hydron in the cytosol. Ap4A hydrolase (EC 3.6.1.41), encoded by KBFNKLDD_03709.
- hydron + phosphonatoenolpyruvate + UDP(3-) → pyruvate + UTP(4-) in the cytosol. Pyruvate Kinase (Anaerobic, UTP forming) (EC 2.7.1.40), encoded by KBFNKLDD_01853.
- water + UTP(4-) → hydron + diphosphate(3-) + uridine 5'-monophosphate(2-) in the cytosol. Nucleoside triphosphate pyrophosphorylase (utp) (EC 3.6.1.8, 3.6.1.9), encoded by KBFNKLDD_00930 or KBFNKLDD_00471.
- dTDP(3-) + hydron + phosphonatoenolpyruvate → dTTP(4-) + pyruvate in the cytosol. Pyruvate Kinase (Anaerobic, dTTP forming), encoded by KBFNKLDD_01853.
- dTTP(4-) + water → dTMP(2-) + hydron + diphosphate(3-) in the cytosol. Nucleoside triphosphate pyrophosphorylase (dttp) (EC 3.6.1.19, 3.6.1.9), encoded by KBFNKLDD_00930 or KBFNKLDD_01456 or KBFNKLDD_00471.
- hydron + NADH(2-) + dioxygen + uracil → NAD(1-) + ureidoperacrylic acid in the cytosol. pyrimidine oxygenase, encoded by KBFNKLDD_02714 and KBFNKLDD_02709.
- water + NAD(1-) + 7H-xanthine → hydron + NADH(2-) + 7H-purine-2,6,8-triol in the cytosol. xanthine dehydrogenase (EC 1.17.1.4), encoded by KBFNKLDD_00844 and KBFNKLDD_00843 and KBFNKLDD_00842.
- dATP(4-) + water + hydron → dITP(4-) + ammonium in the cytosol. dATP amine hydrolysis (spontaneous), spontaneous (no gene).
- dITP(4-) + water → 2'-deoxyinosine 5'-phosphate(2-) + hydron + diphosphate(3-) in the cytosol. Nucleoside triphosphate pyrophosphorylase (ditp) (EC 3.6.1.-, 3.6.1.66), encoded by KBFNKLDD_00760.
- 2'-deoxyinosine 5'-phosphate(2-) + water → 2'-deoxyinosine + hydrogenphosphate in the cytosol. 5'-nucleotidase (dIMP), encoded by KBFNKLDD_00967 or KBFNKLDD_01414 or KBFNKLDD_00315 or KBFNKLDD_01342.
- ATP(4-) + water + hydron → ITP(4-) + ammonium in the cytosol. ATP amine hydrolysis (spontaneous) (EC 3.5.4.17, 3.5.4.18), spontaneous (no gene).
- water + ITP(4-) → hydron + IDP(3-) + hydrogenphosphate in the cytosol. nucleoside-triphosphatase (ITP) (EC 3.6.1, 3.6.1.5), encoded by KBFNKLDD_04003 or KBFNKLDD_03763.
- GTP(4-) + water + hydron → ammonium + XTP(4-) in the cytosol. GTP amine hydrolysis (spontaneous), spontaneous (no gene).
- water + XTP(4-) → hydron + hydrogenphosphate + XDP(3-) in the cytosol. nucleoside-triphosphatase (XTP) (EC 3.6.1), encoded by KBFNKLDD_03763.
- carbamate + 2 hydron → carbon dioxide + ammonium in the cytosol. carbamate deaminase (EC 3.5.1.110, 4.2.1.104), spontaneous (no gene).
- dITP(4-) + water → 2'-deoxyinosine 5'-diphosphate(3-) + hydron + hydrogenphosphate in the cytosol. nucleoside-triphosphatase (dITP), encoded by KBFNKLDD_03763.
- NADH(2-) + (Z)-3-aminoperacrylic acid → (Z)-3-aminoacrylate + water + NAD(1-) in the cytosol. peroxyaminoacrylate reductase, encoded by KBFNKLDD_02711.
- water + ureidoperacrylic acid → carbamate + hydron + (Z)-3-aminoperacrylic acid in the cytosol. peroxyureidoacrylate hydrolase (EC 3.5.1.110), encoded by KBFNKLDD_02710.
- GTP(4-) + water → GDP(3-) + hydron + hydrogenphosphate in the cytosol. nucleoside-triphosphatase (GTP) (EC 3.6.1.15, 3.6.1.5, 3.6.5.1), encoded by KBFNKLDD_04003 or KBFNKLDD_03809 or KBFNKLDD_00986 or KBFNKLDD_00793 or KBFNKLDD_01535 or KBFNKLDD_00117 or KBFNKLDD_03991.
- 2 GTP(4-) → c-di-GMP(2-) + 2 diphosphate(3-) in the cytosol. diguanylate cyclase, encoded by KBFNKLDD_02376 or KBFNKLDD_01918 or KBFNKLDD_02179 or KBFNKLDD_02696 or KBFNKLDD_02227 or (KBFNKLDD_01644 and KBFNKLDD_03401 and KBFNKLDD_01755).
- CTP(4-) + water → CDP(3-) + hydron + hydrogenphosphate in the cytosol. nucleoside-triphosphatase (CTP) (EC 3.6.1.15, 3.6.1.5), encoded by KBFNKLDD_04003.
- CDP(3-) + water → cytidine 5'-monophosphate(2-) + hydron + hydrogenphosphate in the cytosol. nucleoside-diphosphatase (CDP) (EC 3.6.1.5, 3.6.1.6), encoded by KBFNKLDD_00092.
- hydrogenphosphate + xanthosine ⇌ alpha-D-ribose 1-phosphate(2-) + 7H-xanthine in the cytosol. purine-nucleoside phosphorylase (Xanthosine) (EC 2.4.2.-, 2.4.2.1), encoded by KBFNKLDD_01295.
- 5-O-phosphonato-alpha-D-ribofuranosyl diphosphate(5-) + 7H-xanthine → diphosphate(3-) + 5'-xanthylate(2-) in the cytosol. xanthine phosphoribosyltransferase (EC 2.4.2.22, 2.4.2.8), encoded by KBFNKLDD_03520.
- water + 5'-xanthylate(2-) → hydrogenphosphate + xanthosine in the cytosol. 5'-nucleotidase (XMP) (EC 3.1.3.5), encoded by KBFNKLDD_00967.
- water + xanthosine → D-ribofuranose + 7H-xanthine in the cytosol. Xanthosine hydrolase (EC 3.2.2.1), encoded by KBFNKLDD_03728.
- water + inosine → hypoxanthine + D-ribofuranose in the cytosol. Inosine hydrolase (EC 3.2.2.1, 3.2.2.2, 3.2.2.8), encoded by KBFNKLDD_03728.
- dCTP(4-) + water → 2'-deoxycytosine 5'-monophosphate(2-) + hydron + diphosphate(3-) in the cytosol. Nucleoside triphosphate pyrophosphorylase (dctp) (EC 3.6.1.12, 3.6.1.65, 3.6.1.9), encoded by KBFNKLDD_01456 or KBFNKLDD_00930 or KBFNKLDD_01952.
- 2'-deoxycytosine 5'-monophosphate(2-) + water → 2'-deoxycytidine + hydrogenphosphate in the cytosol. 5'-nucleotidase (dCMP) (EC 3.1.3.5, 3.1.3.89), encoded by KBFNKLDD_00967 or KBFNKLDD_01414 or KBFNKLDD_01342.
- water + UDP(3-) → hydron + hydrogenphosphate + uridine 5'-monophosphate(2-) in the cytosol. nucleoside-diphosphatase (UDP) (EC 3.1.3.2, 3.6.1.5, 3.6.1.6), encoded by KBFNKLDD_00092.
- dATP(4-) + water → 2'-deoxyadenosine 5'-monophosphate(2-) + hydron + diphosphate(3-) in the cytosol. Nucleoside triphosphate pyrophosphorylase (datp) (EC 3.6.1.19, 3.6.1.9), encoded by KBFNKLDD_01842 or KBFNKLDD_00930.
- 2'-deoxyadenosine 5'-monophosphate(2-) + water → 2'-deoxyadenosine + hydrogenphosphate in the cytosol. 5'-nucleotidase (dAMP) (EC 3.1.3.5, 3.1.3.89), encoded by KBFNKLDD_00967 or KBFNKLDD_01414 or KBFNKLDD_01342.
- dGTP(4-) + water → 2'-deoxyguanosine 5'-monophosphate(2-) + hydron + diphosphate(3-) in the cytosol. Nucleoside triphosphate pyrophosphorylase (dgtp) (EC 3.6.1.-, 3.6.1.19, 3.6.1.9), encoded by KBFNKLDD_03660 or KBFNKLDD_00930.
- 2'-deoxyguanosine 5'-monophosphate(2-) + water → 2'-deoxyguanosine + hydrogenphosphate in the cytosol. 5'-nucleotidase (dGMP) (EC 3.1.3.5, 3.1.3.89), encoded by KBFNKLDD_00967 or KBFNKLDD_01414 or KBFNKLDD_00315 or KBFNKLDD_01342.
- dGTP(4-) + water → 2'-deoxyguanosine + triphosphate(4-) in the cytosol. Nucleoside triphosphate tripolyhydrolase (EC 3.1.5.1), encoded by KBFNKLDD_03600.
- ATP(4-) + water → adenosine 5'-monophosphate(2-) + hydron + diphosphate(3-) in the cytosol. Nucleoside triphosphate pyrophosphorylase (atp) (EC 3.6.1.8, 3.6.1.9), encoded by KBFNKLDD_00930 or KBFNKLDD_02817.
- ATP(4-) → 3',5'-cyclic AMP(1-) + diphosphate(3-) in the cytosol. adenylate cyclase (EC 4.6.1.1), encoded by KBFNKLDD_04368.
- 3',5'-cyclic AMP(1-) + water → adenosine 5'-monophosphate(2-) + hydron in the cytosol. 3',5'-cyclic-nucleotide phosphodiesterase (EC 3.1.4.17, 3.1.4.53), encoded by KBFNKLDD_02228 or KBFNKLDD_00685.
- P(1),P(4)-bis(5'-guanosyl) tetraphosphate(4-) + water → 2 GDP(3-) + 2 hydron in the cytosol. Gp4G hydrolase, encoded by KBFNKLDD_03709.
- GTP(4-) + water → GDP(3-) + hydron + hydrogenphosphate in the periplasm. nucleoside-triphosphatase (GTP) (periplasm) (EC 3.6.1.15, 3.6.1.5, 3.6.5.1), encoded by KBFNKLDD_02741.
- 2'-deoxyguanosine 5'-monophosphate(2-) + water → 2'-deoxyguanosine + hydrogenphosphate in the periplasm. 5'-nucleotidase (dGMP) (EC 3.1.3.5, 3.1.3.89), encoded by KBFNKLDD_04114 or KBFNKLDD_03308.
- 2',3'-cyclic UMP(1-) + water → 3'-UMP(2-) + hydron in the periplasm. 2',3'-cyclic-nucleotide phosphodiesterase (UMP) (periplasm) (EC 3.1.4.16), encoded by KBFNKLDD_03951.
- 3'-UMP(2-) + water → hydrogenphosphate + uridine in the periplasm. 3'-nucleotidase (UMP) (periplasm) (EC 3.1.3.6), encoded by KBFNKLDD_03951 or KBFNKLDD_03403.
- 2',3'-cyclic CMP(1-) + water → 3'-CMP(2-) + hydron in the periplasm. 2',3'-cyclic-nucleotide phosphodiesterase (CMP) (periplasm) (EC 3.1.4.16), encoded by KBFNKLDD_03951.
- 3'-CMP(2-) + water → cytidine + hydrogenphosphate in the periplasm. 3'-nucleotidase (CMP) (periplasm) (EC 3.1.3.6), encoded by KBFNKLDD_03951 or KBFNKLDD_03403 or KBFNKLDD_03403.
- 2',3'-cyclic GMP(1-) + water → guanosine 3'-monophosphate(2-) + hydron in the periplasm. 2',3'-cyclic-nucleotide phosphodiesterase (GMP) (periplasm) (EC 3.1.4.16), encoded by KBFNKLDD_03951.
- guanosine 3'-monophosphate(2-) + water → guanosine + hydrogenphosphate in the periplasm. 3'-nucleotidase (GMP) (periplasm) (EC 3.1.3.6), encoded by KBFNKLDD_03951 or KBFNKLDD_03403.
- water + 5'-xanthylate(2-) → hydrogenphosphate + xanthosine in the periplasm. 5'-nucleotidase (XMP) (EC 3.1.3.5), encoded by KBFNKLDD_04114 or KBFNKLDD_03308.
- dUMP(2-) + water → 2'-deoxyuridine + hydrogenphosphate in the periplasm. 5'-nucleotidase (dUMP) (EC 3.1.3.5, 3.1.3.89), encoded by KBFNKLDD_03308 or KBFNKLDD_04114.
- water + uridine 5'-monophosphate(2-) → hydrogenphosphate + uridine in the periplasm. 5'-nucleotidase (UMP) (EC 3.1.3.5), encoded by KBFNKLDD_04114 or KBFNKLDD_03308 or KBFNKLDD_03403.
- 2'-deoxycytosine 5'-monophosphate(2-) + water → 2'-deoxycytidine + hydrogenphosphate in the periplasm. 5'-nucleotidase (dCMP) (EC 3.1.3.5, 3.1.3.89), encoded by KBFNKLDD_03308 or KBFNKLDD_04114.
- cytidine 5'-monophosphate(2-) + water → cytidine + hydrogenphosphate in the periplasm. 5'-nucleotidase (CMP) (EC 3.1.3.5, 3.1.3.91), encoded by KBFNKLDD_03308 or KBFNKLDD_04114 or KBFNKLDD_03403.
- dTMP(2-) + water → hydrogenphosphate + thymidine in the periplasm. 5'-nucleotidase (dTMP) (EC 3.1.3.35, 3.1.3.5, 3.1.3.89), encoded by KBFNKLDD_04114 or KBFNKLDD_03308.
- 2'-deoxyadenosine 5'-monophosphate(2-) + water → 2'-deoxyadenosine + hydrogenphosphate in the periplasm. 5'-nucleotidase (dAMP) (EC 3.1.3.5, 3.1.3.89), encoded by KBFNKLDD_03308 or KBFNKLDD_04114.
- adenosine 5'-monophosphate(2-) + water → adenosine + hydrogenphosphate in the periplasm. 5'-nucleotidase (AMP) (EC 3.1.3.5), encoded by KBFNKLDD_03308 or KBFNKLDD_04114 or KBFNKLDD_03403.
- guanosine 5'-monophosphate(2-) + water → guanosine + hydrogenphosphate in the periplasm. 5'-nucleotidase (GMP) (EC 3.1.3.5), encoded by KBFNKLDD_03308 or KBFNKLDD_04114 or KBFNKLDD_03403.
- 2'-deoxyinosine 5'-phosphate(2-) + water → 2'-deoxyinosine + hydrogenphosphate in the periplasm. 5'-nucleotidase (dIMP) (periplasm), encoded by KBFNKLDD_03308 or KBFNKLDD_04114.
- 2',3'-cyclic AMP(1-) + water → 3'-AMP(2-) + hydron in the periplasm. 2',3'-cyclic-nucleotide phosphodiesterase (AMP) (periplasm) (EC 3.1.4.16), encoded by KBFNKLDD_03951.
- 3'-AMP(2-) + water → adenosine + hydrogenphosphate in the periplasm. 3'-nucleotidase (AMP) (periplasm) (EC 3.1.3.6), encoded by KBFNKLDD_03951 or KBFNKLDD_03403.
- water + IMP(2-) → inosine + hydrogenphosphate in the periplasm. 5'-nucleotidase (IMP) (EC 3.1.3.5, 3.1.3.99), encoded by KBFNKLDD_03308 or KBFNKLDD_04114.
- 3',5'-cyclic GMP(1-) + water → guanosine 5'-monophosphate(2-) + hydron in the cytosol. 3',5'-cyclic-nucleotide phosphodiesterase (EC 3.1.4.17, 3.1.4.35), encoded by KBFNKLDD_02228.
- pGpG(3-) + water → 2 guanosine 5'-monophosphate(2-) + hydron in the cytosol. linear diguanylate phosphodiesterase, encoded by KBFNKLDD_02432.

Genes: KBFNKLDD_03520, KBFNKLDD_03636, KBFNKLDD_03314, KBFNKLDD_01189, KBFNKLDD_04344, KBFNKLDD_02590, KBFNKLDD_00092, KBFNKLDD_03776, KBFNKLDD_03660, KBFNKLDD_00930, KBFNKLDD_01645, KBFNKLDD_03600, KBFNKLDD_03774, KBFNKLDD_01295, KBFNKLDD_00884, KBFNKLDD_02484, KBFNKLDD_03311, KBFNKLDD_00967, KBFNKLDD_03785, KBFNKLDD_03111, KBFNKLDD_01414, KBFNKLDD_01342, KBFNKLDD_02812, KBFNKLDD_03590, KBFNKLDD_01210, KBFNKLDD_00315, KBFNKLDD_03319, KBFNKLDD_02091, KBFNKLDD_00040, KBFNKLDD_00058, KBFNKLDD_02626, KBFNKLDD_01729, KBFNKLDD_01456, KBFNKLDD_01952, KBFNKLDD_02817, KBFNKLDD_00471, KBFNKLDD_01566, KBFNKLDD_01646, KBFNKLDD_03143, KBFNKLDD_03709, KBFNKLDD_04368, KBFNKLDD_04003, KBFNKLDD_03809, KBFNKLDD_00986, KBFNKLDD_00793, KBFNKLDD_01535, KBFNKLDD_00117, KBFNKLDD_03991, KBFNKLDD_02741, KBFNKLDD_04114, KBFNKLDD_03308, KBFNKLDD_03951, KBFNKLDD_03403, KBFNKLDD_00760, KBFNKLDD_03728, KBFNKLDD_01842, KBFNKLDD_00844, KBFNKLDD_00843, KBFNKLDD_00842, KBFNKLDD_00066, KBFNKLDD_02228, KBFNKLDD_00685, KBFNKLDD_03763, KBFNKLDD_01562, KBFNKLDD_01563, KBFNKLDD_02376, KBFNKLDD_01918, KBFNKLDD_02179, KBFNKLDD_02696, KBFNKLDD_02227, KBFNKLDD_01644, KBFNKLDD_03401, KBFNKLDD_01755, KBFNKLDD_02712, KBFNKLDD_02432, KBFNKLDD_02713, KBFNKLDD_02175, KBFNKLDD_01853, KBFNKLDD_02710, KBFNKLDD_04037, KBFNKLDD_02711, KBFNKLDD_02714, KBFNKLDD_02709, GAP